AGORA2 Propionibacterium avidum 44067: Tryptophan metabolism
Organism: Propionibacterium avidum 44067
9 reactions and 13 genes.
Reactions are grouped by the subsystem they have in other AGORA2 strains.

1. anthranilate synthase, EC 4.1.3.27
   chorismate + L-glutamine → anthranilate + L-glutamate + proton + Pyruvate  (cytoplasm)
   Genes: 1170318.3.1092_1.peg or 1170318.3.1995_2.peg
   MetaNetX MNXR32743

2. anthranilate phosphoribosyltransferase, EC 2.4.2.18
   anthranilate + 5-Phospho-alpha-D-ribose 1-diphosphate → Diphosphate + N-(5-Phospho-D-ribosyl)anthranilate  (cytoplasm)
   Genes: 1170318.3.1483_5.peg
   MetaNetX MNXR68365

3. phosphoribosylanthranilate isomerase, EC 5.3.1.24
   N-(5-Phospho-D-ribosyl)anthranilate ⇌ 1-(2-Carboxyphenylamino)-1-deoxy-D-ribulose 5-phosphate  (cytoplasm)
   Genes: 1170318.3.1068_7.peg
   MetaNetX MNXR4422

4. indole-3-glycerol-phosphate synthase, EC 4.1.1.48
   1-(2-Carboxyphenylamino)-1-deoxy-D-ribulose 5-phosphate + proton → C-(3-Indolyl)-glycerol 3-phosphate + Carbon dioxide + Water  (cytoplasm)
   Genes: 1170318.3.1088_9.peg
   MetaNetX MNXR3091

5. tryptophan synthase (indoleglycerol phosphate), EC 4.2.1.20
   C-(3-Indolyl)-glycerol 3-phosphate + L-serine → Glyceraldehyde 3-phosphate + Water + L-tryptophan  (cytoplasm)
   Genes: 1170318.3.1086_10.peg or 1170318.3.1087_11.peg
   MetaNetX MNXR7565

6. tryptophan transaminase, EC 2.6.1.27
   2-Oxoglutarate + L-tryptophan ⇌ L-glutamate + Indolepyruvate  (cytoplasm)
   Genes: 1170318.3.peg.1071 or 1170318.3.peg.2138

7. tryptophan synthase (indoleglycerol phosphate), EC 4.1.2.8, 4.2.1.20
   C-(3-Indolyl)-glycerol 3-phosphate → Glyceraldehyde 3-phosphate + Indole  (cytoplasm)
   Genes: 1170318.3.peg.1086 or 1170318.3.peg.1087

8. tryptophan synthase (indole), EC 4.2.1.122, 4.2.1.20
   Indole + L-serine → Water + L-tryptophan  (cytoplasm)
   Genes: 1170318.3.peg.1086 or 1170318.3.peg.1087

9. anthranilate synthase 2, EC 4.1.3.27
   chorismate + Ammonium → anthranilate + Water + proton + Pyruvate  (cytoplasm)
   Genes: 1170318.3.peg.1092 or 1170318.3.peg.1995
   MetaNetX MNXR81688